Pyrimidine metabolism in Ligilactobacillus ruminis ATCC 27782
Subsystem of Lactobacillus ruminis ATCC 27782 (Tjmoutinho/Lactobacillus), a genome-scale metabolic model of Ligilactobacillus ruminis ATCC 27782. It holds 37 reactions and 34 genes.
The model file names no subsystems; reactions are grouped by the subsystem or pathway that their identifiers have in BiGG, VMH, KEGG or MetaCyc, so a group may be only a fragment of its pathway.

1. ATP:CMP phosphotransferase, EC 2.7.4.14, 2.7.4.25
   ATP + CMP + H+ <-> ADP + CDP  (cytosol)
   Genes: 1069534_._5_._peg_._1278

2. 2'-Deoxycytidine diphosphate:oxidized-thioredoxin 2'-oxidoreductase, EC 1.17.4.1
   CDP + trdrd -> H2O + dCDP + trdox  (cytosol)
   Genes: 1069534_._5_._peg_._1645 and 1069534_._5_._peg_._1646 and 1069534_._5_._peg_._1647

3. ATP:dCMP phosphotransferase, EC 2.7.4.14, 2.7.4.25
   ATP + H+ + dCMP <-> ADP + dCDP  (cytosol)
   Genes: 1069534_._5_._peg_._1278

4. NADPH:oxidized-thioredoxin oxidoreductase, EC 1.6.4.5, 1.8.1.9
   NADPH + H+ + trdox <-> NADP + trdrd  (cytosol)
   Genes: 1069534_._5_._peg_._1550 or 1069534_._5_._peg_._2113

5. 2'-Deoxyuridine 5'-triphosphate:oxydized-thioredoxin 2'-oxidoreductase, EC 1.17.4.2
   CTP + trdrd -> H2O + dCTP + trdox  (cytosol)
   Genes: 1069534_._5_._peg_._839

6. 2'-Deoxyuridine 5'-triphosphate:oxydized-thioredoxin 2'-oxidoreductase, EC 1.17.4.2
   UTP + trdrd -> H2O + dUTP + trdox  (cytosol)
   Genes: 1069534_._5_._peg_._839

7. dUTP nucleotidohydrolase, EC 3.6.1.19, 3.6.1.23
   H2O + dUTP -> PPi + 2 H+ + dUMP  (cytosol)
   Genes: 1069534_._5_._peg_._436 or 1069534_._5_._peg_._357

8. ATP:deoxyuridine 5'-phosphotransferase, EC 2.7.1.21
   ATP + Deoxyuridine <-> ADP + H+ + dUMP  (cytosol)
   Genes: 1069534_._5_._peg_._1465

9. ATP:dUMP phosphotransferase, EC 2.7.4.4, 2.7.4.9
   ATP + H+ + dUMP <-> ADP + dUDP  (cytosol)
   Genes: 1069534_._5_._peg_._1317

10. 5,10-Methylenetetrahydrofolate:dUMP C-methyltransferase, EC 2.1.1.45
   5-10-Methylenetetrahydrofolate + dUMP -> dTMP + Dihydrofolate  (cytosol)
   Genes: 1069534_._5_._peg_._1054

11. ATP:thymidine 5'-phosphotransferase, EC 2.7.1.21
   ATP + Thymidine <-> ADP + H+ + dTMP  (cytosol)
   Genes: 1069534_._5_._peg_._1465

12. ATP:dTMP phosphotransferase, EC 2.7.4.12, 2.7.4.13, 2.7.4.9
   ATP + H+ + dTMP <-> ADP + dTDP  (cytosol)
   Genes: 1069534_._5_._peg_._656

13. 2'-Deoxyuridine 5'-diphosphate:oxidized-thioredoxin 2'-oxidoreductase, EC 1.17.4.1
   UDP + trdrd -> H2O + dUDP + trdox  (cytosol)
   Genes: 1069534_._5_._peg_._1645 and 1069534_._5_._peg_._1646 and 1069534_._5_._peg_._1647

14. Cytosine aminohydrolase, EC 3.5.4.1
   H2O + H+ + Cytosine -> NH3 + Uracil  (cytosol)
   Genes: 1069534_._5_._peg_._29

15. 5,6-Dihydrouracil:NAD+ oxidoreductase, EC 1.3.1.1
   NAD + Hydrouracil <-> NADH + H+ + Uracil  (cytosol)
   Genes: 1069534_._5_._peg_._2029

16. uracil hydro-lyase (adding D-ribose 5-phosphate;pseudouridine-5'-phosphate-forming), EC 3.2.-.-, 4.2.1.70
   Uracil + ribose-5-phosphate -> H2O + Pseudouridine 5'-phosphate  (cytosol)
   Genes: 1069534_._5_._peg_._1284 and 1069534_._5_._peg_._1543 and 1069534_._5_._peg_._998

17. UMP:diphosphate phospho-alpha-D-ribosyltransferase, EC 2.4.2.9
   Uracil + PRPP -> PPi + H+ + UMP  (cytosol)
   Genes: 1069534_._5_._peg_._1461 and 1069534_._5_._peg_._999

18. GTP:uridine 5'-phosphotransferase, EC 2.7.1.48
   GTP + Uridine <-> GDP + H+ + UMP  (cytosol)
   Genes: 1069534_._5_._peg_._1266

19. ATP:UMP phosphotransferase, EC 2.7.4.14, 2.7.4.22, 2.7.4.4
   ATP + H+ + UMP <-> ADP + UDP  (cytosol)
   Genes: 1069534_._5_._peg_._332 or 1069534_._5_._peg_._1317

20. ATP:uridine 5'-phosphotransferase, EC 2.7.1.48
   ATP + Uridine <-> ADP + H+ + UMP  (cytosol)
   Genes: 1069534_._5_._peg_._1266

21. ITP:uridine 5'-phosphotransferase, EC 2.7.1.48
   ITP + Uridine <-> H+ + IDP + UMP  (cytosol)
   Genes: 1069534_._5_._peg_._1266

22. ITP:cytidine 5'-phosphotransferase, EC 2.7.1.48
   ITP + Cytidine <-> CMP + H+ + IDP  (cytosol)
   Genes: 1069534_._5_._peg_._1278

23. dCMP aminohydrolase, EC 3.5.4.12
   H2O + H+ + dCMP -> NH3 + dUMP  (cytosol)
   Genes: 1069534_._5_._peg_._1351

24. Orotidine-5'-phosphate:diphosphate phospho-alpha-D-ribosyl-transferase, EC 2.4.2.10
   PRPP + Orotate -> PPi + H+ + Orotidylic acid  (cytosol)
   Genes: 1069534_._5_._peg_._1006 or 1069534_._5_._peg_._1217

25. orotidine-5'-phosphate carboxy-lyase (UMP-forming), EC 4.1.1.23
   H+ + Orotidylic acid -> CO2 + UMP  (cytosol)
   Genes: 1069534_._5_._peg_._1005

26. (S)-Dihydroorotate amidohydrolase, EC 3.5.2.3
   H2O + S-Dihydroorotate <-> H+ + N-Carbamoyl-L-aspartate  (cytosol)
   Genes: 1069534_._5_._peg_._1001

27. GTP:cytidine 5'-phosphotransferase, EC 2.7.1.-, 2.7.1.48
   GTP + Cytidine <-> GDP + CMP + H+  (cytosol)
   Genes: 1069534_._5_._peg_._1266

28. UTP:L-glutamine amido-ligase (ADP-forming), EC 6.3.4.2
   H2O + ATP + L-Glutamine + UTP -> ADP + Phosphate + L-Glutamate + CTP + 2 H+  (cytosol)
   Genes: (1069534_._5_._peg_._528 or 1069534_._5_._peg_._529) or 1069534_._5_._peg_._497

29. UTP:ammonia ligase(ADP-forming), EC 6.3.4.2
   ATP + NH3 + UTP <-> ADP + Phosphate + CTP + 2 H+  (cytosol)
   Genes: (1069534_._5_._peg_._528 or 1069534_._5_._peg_._529) or 1069534_._5_._peg_._497

30. 5-Methylcytosine aminohydrolase, EC 3.5.4.1
   H2O + H+ + 5-Methylcytosine -> NH3 + Thymine  (cytosol)
   Genes: 1069534_._5_._peg_._29

31. 5,6-Dihydrothymine:NAD+ oxidoreductase, EC 1.3.1.1
   NAD + Dihydrothymine <-> NADH + H+ + Thymine  (cytosol)
   Genes: 1069534_._5_._peg_._2029

32. hydrogen-carbonate:L-glutamine amido-ligase (ADP-forming, carbamate-phosphorylating), EC 6.3.5.5
   H2O + 2 ATP + L-Glutamine + H2CO3 -> 2 ADP + Phosphate + L-Glutamate + 2 H+ + Carbamoylphosphate  (cytosol)
   Genes: 1069534_._5_._peg_._1002 and 1069534_._5_._peg_._1003

33. Carbamoyl-phosphate:L-aspartate carbamoyltransferase, EC 2.1.3.2
   L-Aspartate + Carbamoylphosphate -> Phosphate + H+ + N-Carbamoyl-L-aspartate  (cytosol)
   Genes: 1069534_._5_._peg_._1000

34. ATP:cytidine 5'-phosphotransferase, EC 2.7.1.-, 2.7.1.213, 2.7.1.48
   ATP + Cytidine <-> ADP + CMP + H+  (cytosol)
   Genes: 1069534_._5_._peg_._1266

35. UTP:cytidine 5'-phosphotransferase, EC 2.7.1.48
   UTP + Cytidine <-> UDP + CMP + H+  (cytosol)
   Genes: 1069534_._5_._peg_._1266

36. Deoxycytidine aminohydrolase, EC 3.5.4.14, 3.5.4.5
   H2O + H+ + Deoxycytidine -> NH3 + Deoxyuridine  (cytosol)
   Genes: 1069534_._5_._peg_._910

37. Cytidine aminohydrolase, EC 3.5.4.5
   H2O + H+ + Cytidine -> NH3 + Uridine  (cytosol)
   Genes: 1069534_._5_._peg_._910